Cola_base (Unsaif/metabolic_modelling_advancements): Transport, extracellular
Organism: an organism or community that the file does not name
33 reactions and 28 genes.
The model file names no subsystems; reactions are grouped by the subsystem or pathway that their identifiers have in BiGG, VMH, KEGG or MetaCyc, so a group may be only a fragment of its pathway.

- Acetoacetate [extracellular space] + H+ [extracellular space] <-> Acetoacetate [cytosol] + H+ [cytosol]. Acetoacetate transport via proton symport, encoded by WP_015266332.1.
- Acetaldehyde [extracellular space] <-> Acetaldehyde [cytosol]. Acetaldehyde reversible transport, spontaneous (no gene).
- L-Alanine [extracellular space] + H+ [extracellular space] <-> L-Alanine [cytosol] + H+ [cytosol]. L alanine reversible transport via proton symport, encoded by WP_015267049.1 or WP_015267776.1.
- L-Alanine [extracellular space] + Sodium [extracellular space] -> L-Alanine [cytosol] + Sodium [cytosol]. Alanine-Sodium symporter, encoded by WP_015267776.1.
- Butyrate (n-C4:0) [extracellular space] + H+ [extracellular space] <-> Butyrate (n-C4:0) [cytosol] + H+ [cytosol]. Butyrate transport via proton symport, reversible, encoded by WP_015266332.1.
- Choline [extracellular space] + H+ [extracellular space] <-> Choline [cytosol] + H+ [cytosol]. Choline transport via proton symport, encoded by WP_015264635.1.
- Succinate [cytosol] + Citrate [extracellular space] -> Citrate [cytosol] + Succinate [extracellular space]. Citrate transport via succinate antiport, encoded by WP_015267927.1.
- CO2 [extracellular space] <-> CO2 [cytosol]. CO2 transporter via diffusion, spontaneous (no gene).
- Deoxycytidine [extracellular space] + H+ [extracellular space] -> Deoxycytidine [cytosol] + H+ [cytosol]. Deoxycytidine transport in via proton symport, encoded by WP_015266744.1.
- Ethanolamine [extracellular space] <-> Ethanolamine [cytosol]. Ethanolamine transport via diffusion  extracellular, no gene assigned.
- L-Fucose [extracellular space] + H+ [extracellular space] <-> L-Fucose [cytosol] + H+ [cytosol]. L-fucose transport via proton symport, encoded by WP_015264359.1.
- D-Glucose [extracellular space] + H+ [extracellular space] -> D-Glucose [cytosol] + H+ [cytosol]. D-glucose transport in via proton symport, encoded by WP_015267657.1.
- D-Glyceraldehyde [extracellular space] <-> D-Glyceraldehyde [cytosol]. Glyceraldehyde facilitated diffusion, encoded by WP_015265596.1.
- Glycerol [cytosol] <-> Glycerol [extracellular space]. Glycerol transport via channel, encoded by WP_015265596.1.
- Glycine [extracellular space] + H+ [extracellular space] <-> Glycine [cytosol] + H+ [cytosol]. Glycine reversible transport via proton symport, encoded by WP_015267776.1.
- Reduced glutathione [extracellular space] -> Reduced glutathione [cytosol]. Glutathione transport, no gene assigned.
- H2O [extracellular space] <-> H2O [cytosol]. H2O transport via diffusion, encoded by WP_015266887.1 (can also be spontaneous).
- Hydrogen sulfide [extracellular space] <-> Hydrogen sulfide [cytosol]. H2St, spontaneous (no gene).
- H+ [extracellular space] + L-Idonate [extracellular space] <-> H+ [cytosol] + L-Idonate [cytosol]. L-idonate transport via proton symport, reversible (EC 3.6.3), encoded by WP_015265901.1.
- H+ [extracellular space] + Potassium [extracellular space] -> H+ [cytosol] + Potassium [cytosol]. Potassium reversible transport  via proton symport, encoded by WP_015265394.1 or WP_015265618.1 or WP_015266605.1 or WP_015266807.1 or (WP_015265393.1 and WP_015265394.1).
- H+ [extracellular space] + Lactose [extracellular space] <-> H+ [cytosol] + Lactose [cytosol]. Lactose transport via proton symport, no gene assigned.
- Sodium [cytosol] + H+ [extracellular space] -> H+ [cytosol] + Sodium [extracellular space]. Sodium proton antiporter  HNA is 11, encoded by WP_015266423.1 or WP_015266608.1 or WP_015268163.1.
- Ammonium [extracellular space] <-> Ammonium [cytosol]. Ammonia reversible transport, encoded by WP_015265283.1 or WP_015267296.1 (can also be spontaneous).
- Nitric oxide [extracellular space] <-> Nitric oxide [cytosol]. NO transport (diffusion), no gene assigned.
- O2 [extracellular space] <-> O2 [cytosol]. O2 transport  diffusion, spontaneous (no gene).
- H+ [extracellular space] + Phosphate [extracellular space] <-> H+ [cytosol] + Phosphate [cytosol]. Phosphate reversible transport via symport, encoded by WP_015267316.1.
- H+ [extracellular space] + L-Proline [extracellular space] <-> H+ [cytosol] + L-Proline [cytosol]. L proline reversible transport via proton symport, encoded by WP_015266588.1 or WP_015268057.1.
- Sodium [extracellular space] + L-Proline [extracellular space] -> Sodium [cytosol] + L-Proline [cytosol]. Na+/Proline-L symporter, encoded by WP_015265061.1 or WP_015266588.1.
- Ornithine [cytosol] + Putrescine [extracellular space] <-> Putrescine [cytosol] + Ornithine [extracellular space]. Putrescine/ornithine antiporter, encoded by WP_015266981.1.
- 2 Sodium [extracellular space] + Sulfate [extracellular space] -> 2 Sodium [cytosol] + Sulfate [cytosol]. SO4t4 2, encoded by WP_015266790.1.
- Spermidine [cytosol] + H+ [extracellular space] -> H+ [cytosol] + Spermidine [extracellular space]. Spermidine transport out via proton antiport, encoded by WP_015266949.1.
- Urea [extracellular space] <-> Urea [cytosol]. Urea transport via facilitate diffusion, encoded by WP_015265596.1.
- H+ [extracellular space] + Uridine [extracellular space] -> H+ [cytosol] + Uridine [cytosol]. Uridine transport in via proton symport, encoded by WP_015266744.1.

Genes: WP_015266332.1, WP_015267049.1, WP_015267776.1, WP_015264635.1, WP_015267927.1, WP_015266744.1, WP_015264359.1, WP_015267657.1, WP_015265596.1, WP_015266887.1, WP_015265901.1, WP_015265394.1, WP_015265618.1, WP_015266605.1, WP_015266807.1, WP_015265393.1, WP_015266423.1, WP_015266608.1, WP_015268163.1, WP_015265283.1, WP_015267296.1, WP_015267316.1, WP_015266588.1, WP_015268057.1, WP_015265061.1, WP_015266981.1, WP_015266790.1, WP_015266949.1